Gut microbiome atlas model msp_0163: Chlorocyclohexane and chlorobenzene degradation
Organism: Firmicutes bacterium CAG:227 (metagenomic species pangenome msp_0163)
6 reactions.
The model file names no subsystems; reactions are grouped by the subsystem or pathway that their identifiers have in BiGG, VMH, KEGG or MetaCyc, so a group may be only a fragment of its pathway.

reaction | equation | compartment | EC | gene rule | PMID
rxn03599: Chloroacetic acid halidohydrolase | H2O + Chloroacetic acid <=> H+ + Cl- + Glycolate | cytosol | 3.8.1.2, 3.8.1.3 | - | -
rxn03670: 1,3,4,6-Tetrachloro-1,4-cyclohexadiene chlorohydrolase | H2O + 1,3,4,6-Tetrachloro-1,4-cyclohexadiene <=> H+ + Cl- + 2,4,5-Trichloro-2,5-cyclohexadiene-1-ol | cytosol | 3.8.1.5 | - | -
rxn03671 | H2O + 2,4,5-Trichloro-2,5-cyclohexadiene-1-ol <=> H+ + Cl- + 2,5-Dichloro-2,5-cyclohexadiene-1,4-diol | cytosol | 3.8.1.5 | - | -
rxn07484: beta-hexachlorocyclohexane halidohydrolase | H2O + beta-BHC <=> H+ + Cl- + beta-2,3,4,5,6-Pentachlorocyclohexanol | cytosol | 3.8.1.5 | - | -
rxn07485: beta-2,3,4,5,6-Pentachlorocyclohexanol halidohydrolase | H2O + beta-2,3,4,5,6-Pentachlorocyclohexanol <=> H+ + Cl- + beta-2,3,5,6-Tetrachloro-1,4-cyclohexanediol | cytosol | 3.8.1.5 | - | -
rxn03557: 2,5-dichloro-2,5-cyclohexadiene-1,4-diol:NAD+ oxidoreductase | NAD + 2,5-Dichloro-2,5-cyclohexadiene-1,4-diol => NADH + H+ + 2,5-Dichlorohydroquinone | cytosol | 1.3.1.- | - | -